# Oxidative phosphorylation - Bacillus licheniformis DSM 13 = ATCC 14580
KEGG pathway bld00190
Organism: Bacillus licheniformis DSM 13 = ATCC 14580 (Prokaryotes > Bacteria > Bacilli > Bacillus)
The steps and any description are KEGG's general ones. This genome's genes are matched to them by orthology.
Class: Metabolism > Energy metabolism

[Reactions]
Succinate + Quinone => Fumarate + Hydroquinone. Quinone + Succinate <=> Hydroquinone + Fumarate (R02164, EC 1.3.5.1). Catalysed by succinate dehydrogenase flavoprotein subunit: sdhA (BLi02993); succinate dehydrogenase iron-sulfur subunit: sdhB (BLi02992); succinate dehydrogenase cytochrome b subunit: sdhC (BLi02994).

[Other genes on the map]
ndh (BLi02134): NADH dehydrogenase-like protein Ndh [K03885; EC 1.6.5.9]
yumB (BLi03392): putative NADH dehydrogenase YumB [K03885; EC 1.6.5.9]
qcrA (BLi02391): menaquinol-cytochrome c reductase iron-sulfur subunit QcrA [K03886; EC 7.1.1.8]
qcrB (BLi02390): menaquinol-cytochrome c reductase cytochrome beta subunit QcrB [K03887; EC 7.1.1.8]
qcrC (BLi02389): menaquinol-cytochrome c reductase cytochrome beta/gamma subunit QcrC [K03888; EC 7.1.1.8]
ctaB (BLi01705): protoheme IX farnesyltransferase CtaB [K02257; EC 2.5.1.141]
ctaF (BLi01709): cytochrome c oxidase subunit 4 [K02277; EC 7.1.1.9]
ctaE (BLi01708): cytochrome c oxidase subunit 3 [K02276; EC 7.1.1.9]
ctaD (BLi01707): cytochrome c oxidase subunit 1 [K02274; EC 7.1.1.9]
ctaC (BLi01706): cytochrome c oxidase subunit 2 [K02275; EC 7.1.1.9]
ctaA (BLi01704): heme A synthase CtaA [K02259; EC 1.17.99.9]
qoxD (BLi04037): cytochrome aa3 quinol oxidase subunit 4 [K02829; EC 7.1.1.5]
qoxC (BLi04038): cytochrome aa3 quinol oxidase subunit 3 [K02828; EC 7.1.1.5]
qoxB (BLi04039): cytochrome aa3 quinol oxidase subunit 1 [K02827; EC 7.1.1.5]
qoxA (BLi04040): cytochrome aa3 quinol oxidase subunit 2 [K02826; EC 7.1.1.5]
ythA (BLi03215): cytochrome d ubiquinol oxidase subunit 1 [K00425; EC 7.1.1.7]
cydA (BLi04134): cytochrome bd ubiquinol oxidase subunit 1 [K00425; EC 7.1.1.7]
ythB (BLi03216): cytochrome d ubiquinol oxidase subunit 2 [K00426; EC 7.1.1.7]
cydB (BLi04133): cytochrome bd ubiquinol oxidase subunit 2 [K00426; EC 7.1.1.7]
atpA (BLi03928): ATP synthase alpha subunit [K02111; EC 7.1.2.2, 7.2.2.1]
atpD (BLi03926): ATP synthase beta subunit [K02112; EC 7.1.2.2, 7.2.2.1]
atpG (BLi03927): ATP synthase gamma subunit [K02115]
atpH (BLi03929): ATP synthase delta subunit [K02113]
atpC (BLi03925): ATP synthase epsilon subunit [K02114]
atpB (BLi03932): ATP synthase subunit A [K02108]
atpF (BLi03930): ATP synthase subunit B [K02109]
atpE (BLi03931): ATP synthase subunit C [K02110]
ppaC (BLi03882): inorganic pyrophosphatase PpaC [K15986; EC 3.6.1.1]
yvoE (BLi03743): HAD superfamily hydrolase YvoE [K06019; EC 3.6.1.1]
yutJ (BLi03402): putative NADH dehydrogenase YutJ

[Modules complete in this genome]
Cytochrome bc1 complex respiratory unit (M00151)
Cytochrome c oxidase, prokaryotes (M00155)
Cytochrome aa3-600 menaquinol oxidase (M00416)
F-type ATPase, prokaryotes and chloroplasts (M00157)
